beta-Alanine metabolism in Methyloversatilis universalis FAM5
Subsystem of AGORA 1.03 Methyloversatilis universalis FAM5, a genome-scale metabolic model of Methyloversatilis universalis FAM5. It holds 4 reactions and 4 genes.

- 4-Aminobutanal + H2O + NAD+ => 4-Aminobutanoate + 2 H+ + NADH in the cytosol. Aminobutyraldehyde Dehydrogenase (EC 1.2.1.-, 1.2.1.19, 1.2.1.3), encoded by ((g.3.peg.3800)) or ((g.3.peg.1429)) or ((g.3.peg.1860)).
- 4-Aminobutanal + H2O + NADP+ <=> 4-Aminobutanoate + 2 H+ + NADPH in the cytosol. 4-Aminobutyraldehyde:nad[c]+ oxidoreductase, encoded by g.3.peg.3800.
- L-aspartate(1-) + H+ => beta-alanine + CO2 in the cytosol. Aspartate 1-Decarboxylase (EC 4.1.1.11, 4.1.1.15), encoded by 1000565.3.peg.147.
- beta-Aminopropion aldehyde + H2O + NAD+ => beta-alanine + 2 H+ + NADH in the cytosol. Beta-Aminopropion Aldehyde:NAD+ Oxidoreductase, encoded by ((g.3.peg.3800)) or ((g.3.peg.1860)).

Genes: g.3.peg.3800, g.3.peg.1429, g.3.peg.1860, 1000565.3.peg.147